Glutathione metabolism in Escherichia coli FDA504
Subsystem of AGORA2 Escherichia coli FDA504, a genome-scale metabolic model of Escherichia coli FDA504, version 2.01. It holds 12 reactions and 24 genes.

reaction | equation | compartment | EC | gene rule | PMID
Alanyl Aminopeptidase (Cys-Gly) | L-cysteinylglycine + H2O → L-cysteine + Glycine | cytosol | 3.4.11.1, 3.4.11.2, 3.4.11.23, 3.4.13.-, 3.4.13.18 | (BC21_RS22510 or WP_001018194.1) or BC21_RS00035 or BC21_RS09120 or BC21_RS18445 or BC21_RS22045 or (BC21_RS28245 or BC21_RS28240) or (BC21_RS08505 or WP_000133587.1) or (BC21_RS28245 or BC21_RS28240 or BC21_RS23680) | -
Gamma-Glutamylcysteine Synthetase | ATP + L-cysteine + L-glutamate → ADP + gamma-L-Glutamyl-L-cysteine + H+ + phosphate | cytosol | 6.3.2.2 | WP_000611787.1 or BC21_RS07860 | -
Glutathione Synthetase | ATP + gamma-L-Glutamyl-L-cysteine + Glycine → ADP + Reduced glutathione + H+ + phosphate | cytosol | 6.3.2.3 | WP_000593272.1 or BC21_RS06530 | -
Glutathione: 15-HPETE oxidoreductase | 15(S)-HPETE(1-) + 2 Reduced glutathione ⇌ Oxidized glutathione + H2O + (15S)-15-Hydroxy-5,8,11-cis-13-trans-eicosatetraenoate | cytosol | - | BC21_RS13005 or WP_001154193.1 | -
glutathione disulfide reductase | 2 Reduced glutathione + NADP+ ⇌ Oxidized glutathione + H+ + NADPH | cytosol | 1.8.1.7 | BC21_RS03915 | -
Glutathione Peroxidase | 2 Reduced glutathione + Hydrogen peroxide → Oxidized glutathione + 2 H2O | cytosol | 1.11.1.9 | (WP_001154193.1 or BC21_RS13005) or (BC21_RS13005 or WP_001154193.1) | -
Glutathione:poly(4-glutamyl-cysteinyl)glycine 4-glutamylcysteinyltransferase | (gamma-Glutamylcysteine)n-glycine + Reduced glutathione ⇌ [Glu(-Cys)]n+1-Gly + Glycine | cytosol | - | WP_000595064.1 | -
5-Oxoproline Amidohydrolase (ATP-Hydrolysing) (Ir) | 5-oxoprolinate + ATP + 2 H2O → ADP + L-glutamate + H+ + phosphate | cytosol | 3.5.2.9 | WP_000105566.1 or BC21_RS06575 | -
(5-Glutamyl)-peptide:amino-acid 5-glutamyltransferase | L-3-Cyanoalanine + L-glutamate + H+ ⇌ gamma-Glutamyl-beta-cyanoalanine + H2O | cytosol | 2.3.2.2 | BC21_RS04300 | -
(5-Glutamyl)-peptide:amino-acid 5-glutamyltransferase | L-3-Cyanoalanine + L-glutamate + 2 H+ → gamma-Glutamyl-3-aminopropiononitrile + CO2 + H2O | cytosol | 2.3.2.2 | BC21_RS04300 | -
Gamma-glutamyltransferase | L-cysteinylglycine + L-glutamate → Reduced glutathione + H2O | cytosol | 2.3.2.2 | BC21_RS04300 | -
trypanothione:hydroperoxide oxidoreductase | N1,N8-Bis(glutathionyl)spermidine + Hydroperoxide ⇌ H2O + ROH + Trypanothione disulfide | cytosol | - | WP_000152320.1 or WP_001068682.1 | -

Genes: BC21_RS04300, BC21_RS22510, WP_001018194.1, BC21_RS00035, BC21_RS09120, BC21_RS18445, BC21_RS22045, BC21_RS28245, BC21_RS28240, BC21_RS08505, WP_000133587.1, BC21_RS23680, WP_000611787.1, BC21_RS07860, BC21_RS13005, WP_001154193.1, BC21_RS03915, WP_000593272.1, BC21_RS06530, WP_000105566.1, BC21_RS06575, WP_000595064.1, WP_000152320.1, WP_001068682.1